The Consensus Genome-Scale Metabolic Model of Yeast (hongzhonglu/digital_cell_course): Transport [erm, er]
Organism: Saccharomyces cerevisiae S288C
5 reactions and 1 gene.

1. lignoceric acid transport, ER membrane-ER
   lignoceric acid [endoplasmic reticulum membrane] ⇌ lignoceric acid [endoplasmic reticulum]

2. cerotic acid transport, ER membrane-ER
   cerotic acid [endoplasmic reticulum membrane] ⇌ cerotic acid [endoplasmic reticulum]

3. ergosterol transport, ER-ER membrane
   ergosterol [endoplasmic reticulum] ⇌ ergosterol [endoplasmic reticulum membrane]

4. phosphate transport, ER-ER membrane
   phosphate [endoplasmic reticulum] → phosphate [endoplasmic reticulum membrane]

5. Probable ATP-dependent permease
   cholesterol [endoplasmic reticulum] ⇌ cholesterol [endoplasmic reticulum membrane]
   Genes: ADP1 [YCR011C]
   Note: added after new annotation (PR #142)